AGORA2 Kingella denitrificans isolate GC77: NAD metabolism
Organism: Kingella denitrificans isolate GC77
9 reactions and 6 genes.
Reactions are grouped by the subsystem they have in other AGORA2 strains.

1. NAD Kinase (NADK), EC 2.7.1.23
   ATP + Nicotinamide adenine dinucleotide → ADP + proton + Nicotinamide adenine dinucleotide phosphate  (cytoplasm)
   Genes: CJZ77_RS04380

2. NAD kinase (dTTP) (NADK2), EC 2.7.1.23
   dTTP + Nicotinamide adenine dinucleotide → dTDP + proton + Nicotinamide adenine dinucleotide phosphate  (cytoplasm)
   Genes: CJZ77_RS04380

3. Purine-Nucleoside Phosphorylase (PNP), EC 2.4.2.-, 2.4.2.1
   hydrogenphosphate + N-Ribosylnicotinamide ⇌ proton + Nicotinamide + alpha-D-Ribose 1-phosphate  (cytoplasm)
   Genes: CJZ77_RS04070

4. nicotinamidase (NNAM), EC 3.5.1.19
   Water + Nicotinamide → Nicotinate + Ammonium  (cytoplasm)
   Genes: CJZ77_RS04480

5. NAPRTase (NAPRT), EC 2.4.2.11
   proton + Nicotinate + 5-Phospho-alpha-D-ribose 1-diphosphate → Nicotinate D-ribonucleotide + Diphosphate  (cytoplasm)
   Genes: CJZ77_RS07620

6. Nicotinate-Nucleotide Adenylyltransferase (NNATr), EC 2.7.7.1, 2.7.7.18
   ATP + proton + Nicotinate D-ribonucleotide → Deamino-NAD+ + Diphosphate  (cytoplasm)
   Genes: CJZ77_RS02940

7. NAD synthase (nh3) (NADS1), EC 6.3.1.5, 6.3.5.1
   ATP + Deamino-NAD+ + Ammonium → AMP + proton + Nicotinamide adenine dinucleotide + Diphosphate  (cytoplasm)
   Genes: CJZ77_RS06035

8. Nicotinate-nucleotide dimethylbenzimidazole phosphoribosyltransferase (NNDMBRT), EC 2.4.2.21
   5,6-Dimethylbenzimidazole + Nicotinate D-ribonucleotide → N1-(5-Phospho-alpha-D-ribosyl)-5,6-dimethylbenzimidazole + proton + Nicotinate  (cytoplasm)

9. nucleotide phosphatase (NP1_r), EC 2.4.2.1
   proton + Nicotinate + alpha-D-Ribose 1-phosphate ⇌ Nicotinate D-ribonucleoside + hydrogenphosphate  (cytoplasm)
   Genes: CJZ77_RS04070

Genes: CJZ77_RS04380, CJZ77_RS06035, CJZ77_RS07620, CJZ77_RS04480, CJZ77_RS02940, CJZ77_RS04070